One subsystem of AGORA 1.03 Prevotella intermedia 17, a genome-scale metabolic model of Prevotella intermedia 17: 4 reactions and 1 gene.

- L-Glutamate 5-semialdehyde -> 1-Pyrroline-5-carboxylate + H2O + H+ in the cytosol. L-Glutamate 5-Semialdehyde Dehydratase (Spontaneous), encoded by unknown gene.
- H+ + Ornithine -> CO2 + Putrescine in the cytosol. Ornithine Decarboxylase (EC 4.1.1.17), no gene assigned.
- S-Adenosylmethioninamine + Putrescine -> 5-Methylthioadenosine + H+ + Spermidine in the cytosol. Spermidine Synthase (EC 2.5.1.16), no gene assigned.
- 2-oxoglutaramate + H2O -> 2-Oxoglutarate + Ammonium in the cytosol. 2-Oxoglutaramate Amidohydrolase (EC 3.5.1.111, 3.5.1.3), encoded by g.26179.CDS.2060.

Subsystem: Urea cycle